Pathway: Tyrosine metabolism - Staphylococcus aureus subsp. aureus MRSA252 (MRSA)
KEGG pathway sar00350
Organism: Staphylococcus aureus subsp. aureus MRSA252 (MRSA) (Prokaryotes > Bacteria > Bacilli > Staphylococcus)
Derived from the reference map by orthology, which does not show that the pathway is active here.
Class: Metabolism > Amino acid metabolism

[Reactions]
  L-Tyrosine <=> 3-(4-Hydroxyphenyl)pyruvate. L-Tyrosine + 2-Oxoglutarate <=> 3-(4-Hydroxyphenyl)pyruvate + L-Glutamate (R00734, EC 2.6.1.9). Catalysed by histidinol-phosphate aminotransferase: SAR0777, SAR2759.
  3,4-Dihydroxyphenylethyleneglycol <=> 3,4-Dihydroxymandelaldehyde. 3,4-Dihydroxyphenylethyleneglycol + NAD+ <=> 3,4-Dihydroxymandelaldehyde + NADH + H+ (R04880, EC 1.1.1.1). Catalysed by acetaldehyde dehydrogenase / alcohol dehydrogenase: adhE (SAR0150); alcohol dehydrogenase, propanol-preferring: adhA (SAR0613).
